De Novo Triacylglycerol Biosynthesis TG(20:0/a-13:0/18:0) (SMP0159763, PW161432)

Organism: Bos taurus
Category: Metabolite Pathway / Metabolic
Propagated by homology from SMP0033932

Reactions among these elements:
1. Dihydroxyacetone phosphate + NADH => Glycerol 3-phosphate + NAD; enzyme: Glycerol-3-phosphate dehydrogenase [NAD(+)], cytoplasmic (GPD1)
2. Eicosanoyl-CoA + Glycerol 3-phosphate => Coenzyme A + LysoPA(20:0/0:0); enzyme: Glycerol-3-phosphate acyltransferase (GNPAT)
3. LysoPA(20:0/0:0) + Anteisotridecanoyl-CoA => Coenzyme A + PA(20:0/a-13:0); enzyme: 1-Acyl-sn-glycerol-3-phosphate acyltransferase (AGPAT1)
4. PA(20:0/a-13:0) + Water => DG(20:0/a-13:0/0:0) + Phosphate; enzyme: Phosphatidate phosphatase
5. DG(20:0/a-13:0/0:0) + Stearoyl-CoA => TG(20:0/a-13:0/18:0) + Coenzyme A; enzyme: Diacylglycerol O-acyltransferase

Proteins:
Glycerol-3-phosphate dehydrogenase [NAD(+)], cytoplasmic (GPD1, Q5EA88)

Metabolites:
Anteisotridecanoyl-CoA; Coenzyme A; DG(20:0/a-13:0/0:0); Dihydroxyacetone phosphate; Eicosanoyl-CoA; Glycerol 3-phosphate; Hydrogen Ion; LysoPA(20:0/0:0); NAD; NADH; PA(20:0/a-13:0); Phosphate; Stearoyl-CoA; TG(20:0/a-13:0/18:0); Water

Summary:
A triglyceride (TG, triacylglycerol, TAG, or triacylglyceride) is an ester derived from glycerol and three fatty acids. Triglycerides are the main constituents of body fat in humans and other animals, as well as vegetable fat. They are also present in the blood to enable the bidirectional transference of adipose fat and blood glucose from the liver, and are a major component of human skin oils. (Wikipedia) De novo biosynthesis of triglycerides is also known as the phosphatidic acid pathway, and it is mainly associated with the liver and adipose tissue. All membrane-localized enzymes are coloured dark green in the image. First, dihydroxyacetone phosphate (or glycerone phosphate) from glycolysis is used by the cytosolic enzyme glycerol-3-phosphate dehydrogenase [NAD(+)] to synthesize sn-glycerol 3-phosphate. Second, the mitochondrial outer membrane enzyme glycerol-3-phosphate acyltransferase esterifies an acyl-group to the sn-1 position of sn-glycerol 3-phosphate to form 1-acyl-sn-glycerol 3-phosphate (lysophosphatidic acid or LPA). The next three steps are localized to the endoplasmic reticulum membrane. The enzyme 1-acyl-sn-glycerol-3-phosphate acyltransferase converts LPA into phosphatidic acid (1,2-diacyl-sn-glycerol 3-phosphate) by esterifying an acyl-group to the sn-2 position of the glycerol backbone. Next, magnesium-dependent phosphatidate phosphatase catalyzes the conversion of phosphatidic acid into diacylglycerol. Last, the enzyme diacylglycerol O-acyltransferase synthesizes triacylglycerol from diacylglycerol and a fatty acyl-CoA.

References:
PMID 16305752, PMID 16276094, PMID 11860120, PMID 19393038, PMID 11827942, PMID 12077321